Reactions with no subsystem in Escherichia coli str. K-12 substr. MG1655 (part 54 of 92)
Subsystem of iML1515_TRBA (SchubertP/DeleteriousGenes), a genome-scale metabolic model of Escherichia coli str. K-12 substr. MG1655. It holds 7191 reactions and 153 genes.

reaction | equation | compartment | EC | gene rule | PMID
production reaction for b1693 (µmol) | 0.001 N-Formylmethionyl-tRNA + 0.505 GTP + 0.759 H2O + 0.034 L-Alanyl-tRNA(Ala) + 0.018 L-Aspartyl-tRNA(Asp) + 0.017 L-Glutamyl-tRNA(Glu) + 0.008 L-Phenylalanyl-tRNA(Phe) + 0.011 Glycyl-tRNA(Gly) + 0.006 L-Histidyl-tRNA(His) + 0.019 L-Isoleucyl-tRNA(Ile) + 0.016 L-Lysine-tRNA (Lys) + 0.022 L-Leucyl-tRNA(Leu) + 0.011 L-Methionyl-tRNA (Met) + 0.004 L-Asparaginyl-tRNA(Asn) + 0.008 L-Prolyl-tRNA(Pro) + 0.008 L-Glutaminyl-tRNA(Gln) + 0.01 L-Arginyl-tRNA(Arg) + 0.017 L-Seryl-tRNA(Ser) + 0.017 L-Threonyl-tRNA(Thr) + 0.02 L-Valyl-tRNA(Val) + 0.001 L-Tryptophanyl-tRNA(Trp) + 0.005 L-Tyrosyl-tRNA(Tyr) + 0.252 ATP → 0.012 TRNA(Met) + 0.001 L-Methionine + 0.001 Formate + 0.505 GDP + 0.757 Phosphate + 1.01 H+ + 0.034 TRNA(Ala) + 0.018 TRNA(Asp) + 0.017 TRNA (Glu) + 0.008 TRNA(Phe) + 0.011 TRNA(Gly) + 0.006 TRNA(His) + 0.019 TRNA(Ile) + 0.016 TRNA(Lys) + 0.022 TRNA(Leu) + 0.004 TRNA Asn C10H17O10PR2 + 0.008 TRNA(Pro) + 0.008 TRNA(Gln) + 0.01 TRNA(Arg) + 0.017 TRNA(Ser) + 0.017 TRNA(Thr) + 0.02 TRNA(Val) + 0.001 TRNA(Trp) + 0.005 TRNA(Tyr) + 0.252 capacity pm_translation + 0.252 ADP + 0.0252 capacity pm_folding + macromolecule b1693 (P05194) | cytosol | - | - | -
production reaction for b1694 (µmol) | 0.001 N-Formylmethionyl-tRNA + 1.063 GTP + 1.596 H2O + 0.045 L-Alanyl-tRNA(Ala) + 0.006 L-Cysteinyl-tRNA(Cys) + 0.035 L-Aspartyl-tRNA(Asp) + 0.029 L-Glutamyl-tRNA(Glu) + 0.021 L-Phenylalanyl-tRNA(Phe) + 0.054 Glycyl-tRNA(Gly) + 0.009 L-Histidyl-tRNA(His) + 0.046 L-Isoleucyl-tRNA(Ile) + 0.031 L-Lysine-tRNA (Lys) + 0.049 L-Leucyl-tRNA(Leu) + 0.011 L-Methionyl-tRNA (Met) + 0.017 L-Asparaginyl-tRNA(Asn) + 0.024 L-Prolyl-tRNA(Pro) + 0.022 L-Glutaminyl-tRNA(Gln) + 0.023 L-Arginyl-tRNA(Arg) + 0.02 L-Seryl-tRNA(Ser) + 0.033 L-Threonyl-tRNA(Thr) + 0.04 L-Valyl-tRNA(Val) + 0.002 L-Tryptophanyl-tRNA(Trp) + 0.014 L-Tyrosyl-tRNA(Tyr) + 0.531 ATP → 0.012 TRNA(Met) + 0.001 L-Methionine + 0.001 Formate + 1.063 GDP + 1.594 Phosphate + 2.126 H+ + 0.045 TRNA(Ala) + 0.006 TRNA(Cys) + 0.035 TRNA(Asp) + 0.029 TRNA (Glu) + 0.021 TRNA(Phe) + 0.054 TRNA(Gly) + 0.009 TRNA(His) + 0.046 TRNA(Ile) + 0.031 TRNA(Lys) + 0.049 TRNA(Leu) + 0.017 TRNA Asn C10H17O10PR2 + 0.024 TRNA(Pro) + 0.022 TRNA(Gln) + 0.023 TRNA(Arg) + 0.02 TRNA(Ser) + 0.033 TRNA(Thr) + 0.04 TRNA(Val) + 0.002 TRNA(Trp) + 0.014 TRNA(Tyr) + 0.531 capacity pm_translation + 0.531 ADP + 0.0531 capacity pm_folding + macromolecule b1694 (P37766) | cytosol | - | - | -
production reaction for b1695 (µmol) | 0.001 N-Formylmethionyl-tRNA + 0.767 GTP + 1.152 H2O + 0.037 L-Alanyl-tRNA(Ala) + 0.007 L-Cysteinyl-tRNA(Cys) + 0.02 L-Aspartyl-tRNA(Asp) + 0.03 L-Glutamyl-tRNA(Glu) + 0.015 L-Phenylalanyl-tRNA(Phe) + 0.029 Glycyl-tRNA(Gly) + 0.005 L-Histidyl-tRNA(His) + 0.024 L-Isoleucyl-tRNA(Ile) + 0.019 L-Lysine-tRNA (Lys) + 0.03 L-Leucyl-tRNA(Leu) + 0.019 L-Methionyl-tRNA (Met) + 0.018 L-Asparaginyl-tRNA(Asn) + 0.014 L-Prolyl-tRNA(Pro) + 0.016 L-Glutaminyl-tRNA(Gln) + 0.022 L-Arginyl-tRNA(Arg) + 0.017 L-Seryl-tRNA(Ser) + 0.024 L-Threonyl-tRNA(Thr) + 0.017 L-Valyl-tRNA(Val) + 0.005 L-Tryptophanyl-tRNA(Trp) + 0.015 L-Tyrosyl-tRNA(Tyr) + 0.001 FAD + 0.383 ATP → 0.02 TRNA(Met) + 0.001 L-Methionine + 0.001 Formate + 0.767 GDP + 1.15 Phosphate + 1.534 H+ + 0.037 TRNA(Ala) + 0.007 TRNA(Cys) + 0.02 TRNA(Asp) + 0.03 TRNA (Glu) + 0.015 TRNA(Phe) + 0.029 TRNA(Gly) + 0.005 TRNA(His) + 0.024 TRNA(Ile) + 0.019 TRNA(Lys) + 0.03 TRNA(Leu) + 0.018 TRNA Asn C10H17O10PR2 + 0.014 TRNA(Pro) + 0.016 TRNA(Gln) + 0.022 TRNA(Arg) + 0.017 TRNA(Ser) + 0.024 TRNA(Thr) + 0.017 TRNA(Val) + 0.005 TRNA(Trp) + 0.015 TRNA(Tyr) + 0.383 capacity pm_translation + 0.383 ADP + 0.0383 capacity pm_folding + macromolecule b1695 (P0A9U8) | cytosol | - | - | -
production reaction for b1701 (µmol) | 0.001 N-Formylmethionyl-tRNA [cytosol] + 1.133 GTP [cytosol] + 1.701 H2O [cytosol] + 0.053 L-Alanyl-tRNA(Ala) [cytosol] + 0.015 L-Cysteinyl-tRNA(Cys) [cytosol] + 0.031 L-Aspartyl-tRNA(Asp) [cytosol] + 0.034 L-Glutamyl-tRNA(Glu) [cytosol] + 0.021 L-Phenylalanyl-tRNA(Phe) [cytosol] + 0.037 Glycyl-tRNA(Gly) [cytosol] + 0.015 L-Histidyl-tRNA(His) [cytosol] + 0.028 L-Isoleucyl-tRNA(Ile) [cytosol] + 0.027 L-Lysine-tRNA (Lys) [cytosol] + 0.065 L-Leucyl-tRNA(Leu) [cytosol] + 0.014 L-Methionyl-tRNA (Met) [cytosol] + 0.014 L-Asparaginyl-tRNA(Asn) [cytosol] + 0.03 L-Prolyl-tRNA(Pro) [cytosol] + 0.023 L-Glutaminyl-tRNA(Gln) [cytosol] + 0.031 L-Arginyl-tRNA(Arg) [cytosol] + 0.032 L-Seryl-tRNA(Ser) [cytosol] + 0.033 L-Threonyl-tRNA(Thr) [cytosol] + 0.039 L-Valyl-tRNA(Val) [cytosol] + 0.008 L-Tryptophanyl-tRNA(Trp) [cytosol] + 0.016 L-Tyrosyl-tRNA(Tyr) [cytosol] + 0.001 Magnesium [cytosol] + 0.566 ATP [cytosol] → 0.015 TRNA(Met) [cytosol] + 0.001 L-Methionine [cytosol] + 0.001 Formate [cytosol] + 1.133 GDP [cytosol] + 1.699 Phosphate [cytosol] + 2.266 H+ [cytosol] + 0.053 TRNA(Ala) [cytosol] + 0.015 TRNA(Cys) [cytosol] + 0.031 TRNA(Asp) [cytosol] + 0.034 TRNA (Glu) [cytosol] + 0.021 TRNA(Phe) [cytosol] + 0.037 TRNA(Gly) [cytosol] + 0.015 TRNA(His) [cytosol] + 0.028 TRNA(Ile) [cytosol] + 0.027 TRNA(Lys) [cytosol] + 0.065 TRNA(Leu) [cytosol] + 0.014 TRNA Asn C10H17O10PR2 [cytosol] + 0.03 TRNA(Pro) [cytosol] + 0.023 TRNA(Gln) [cytosol] + 0.031 TRNA(Arg) [cytosol] + 0.032 TRNA(Ser) [cytosol] + 0.033 TRNA(Thr) [cytosol] + 0.039 TRNA(Val) [cytosol] + 0.008 TRNA(Trp) [cytosol] + 0.016 TRNA(Tyr) [cytosol] + 0.566 capacity pm_translation [cytosol] + 0.566 ADP [cytosol] + 0.0566 capacity pm_folding [cytosol] + macromolecule b1701 (P38135) [inner membrane] | several | - | - | -
production reaction for b1702 (µmol) | 0.001 N-Formylmethionyl-tRNA + 1.585 GTP + 2.379 H2O + 0.071 L-Alanyl-tRNA(Ala) + 0.008 L-Cysteinyl-tRNA(Cys) + 0.054 L-Aspartyl-tRNA(Asp) + 0.06 L-Glutamyl-tRNA(Glu) + 0.034 L-Phenylalanyl-tRNA(Phe) + 0.066 Glycyl-tRNA(Gly) + 0.013 L-Histidyl-tRNA(His) + 0.044 L-Isoleucyl-tRNA(Ile) + 0.033 L-Lysine-tRNA (Lys) + 0.059 L-Leucyl-tRNA(Leu) + 0.03 L-Methionyl-tRNA (Met) + 0.034 L-Asparaginyl-tRNA(Asn) + 0.031 L-Prolyl-tRNA(Pro) + 0.036 L-Glutaminyl-tRNA(Gln) + 0.048 L-Arginyl-tRNA(Arg) + 0.047 L-Seryl-tRNA(Ser) + 0.032 L-Threonyl-tRNA(Thr) + 0.067 L-Valyl-tRNA(Val) + 0.007 L-Tryptophanyl-tRNA(Trp) + 0.018 L-Tyrosyl-tRNA(Tyr) + 0.001 Magnesium + 0.792 ATP → 0.031 TRNA(Met) + 0.001 L-Methionine + 0.001 Formate + 1.585 GDP + 2.377 Phosphate + 3.17 H+ + 0.071 TRNA(Ala) + 0.008 TRNA(Cys) + 0.054 TRNA(Asp) + 0.06 TRNA (Glu) + 0.034 TRNA(Phe) + 0.066 TRNA(Gly) + 0.013 TRNA(His) + 0.044 TRNA(Ile) + 0.033 TRNA(Lys) + 0.059 TRNA(Leu) + 0.034 TRNA Asn C10H17O10PR2 + 0.031 TRNA(Pro) + 0.036 TRNA(Gln) + 0.048 TRNA(Arg) + 0.047 TRNA(Ser) + 0.032 TRNA(Thr) + 0.067 TRNA(Val) + 0.007 TRNA(Trp) + 0.018 TRNA(Tyr) + 0.792 capacity pm_translation + 0.792 ADP + 0.0792 capacity pm_folding + macromolecule b1702 (P23538) | cytosol | - | - | -
production reaction for b1704 (µmol) | 0.001 N-Formylmethionyl-tRNA + 0.697 GTP + 1.047 H2O + 0.028 L-Alanyl-tRNA(Ala) + 0.007 L-Cysteinyl-tRNA(Cys) + 0.02 L-Aspartyl-tRNA(Asp) + 0.022 L-Glutamyl-tRNA(Glu) + 0.009 L-Phenylalanyl-tRNA(Phe) + 0.026 Glycyl-tRNA(Gly) + 0.011 L-Histidyl-tRNA(His) + 0.024 L-Isoleucyl-tRNA(Ile) + 0.012 L-Lysine-tRNA (Lys) + 0.032 L-Leucyl-tRNA(Leu) + 0.009 L-Methionyl-tRNA (Met) + 0.013 L-Asparaginyl-tRNA(Asn) + 0.014 L-Prolyl-tRNA(Pro) + 0.016 L-Glutaminyl-tRNA(Gln) + 0.027 L-Arginyl-tRNA(Arg) + 0.02 L-Seryl-tRNA(Ser) + 0.026 L-Threonyl-tRNA(Thr) + 0.02 L-Valyl-tRNA(Val) + 0.003 L-Tryptophanyl-tRNA(Trp) + 0.009 L-Tyrosyl-tRNA(Tyr) + 0.348 ATP → 0.01 TRNA(Met) + 0.001 L-Methionine + 0.001 Formate + 0.697 GDP + 1.045 Phosphate + 1.394 H+ + 0.028 TRNA(Ala) + 0.007 TRNA(Cys) + 0.02 TRNA(Asp) + 0.022 TRNA (Glu) + 0.009 TRNA(Phe) + 0.026 TRNA(Gly) + 0.011 TRNA(His) + 0.024 TRNA(Ile) + 0.012 TRNA(Lys) + 0.032 TRNA(Leu) + 0.013 TRNA Asn C10H17O10PR2 + 0.014 TRNA(Pro) + 0.016 TRNA(Gln) + 0.027 TRNA(Arg) + 0.02 TRNA(Ser) + 0.026 TRNA(Thr) + 0.02 TRNA(Val) + 0.003 TRNA(Trp) + 0.009 TRNA(Tyr) + 0.348 capacity pm_translation + 0.348 ADP + 0.0348 capacity pm_folding + macromolecule b1704 (P00887) | cytosol | - | - | -
production reaction for b1709 (µmol) | 0.001 N-Formylmethionyl-tRNA [cytosol] + 0.499 GTP [cytosol] + 0.75 H2O [cytosol] + 0.027 L-Alanyl-tRNA(Ala) [cytosol] + 0.001 L-Cysteinyl-tRNA(Cys) [cytosol] + 0.01 L-Aspartyl-tRNA(Asp) [cytosol] + 0.01 L-Glutamyl-tRNA(Glu) [cytosol] + 0.003 L-Phenylalanyl-tRNA(Phe) [cytosol] + 0.021 Glycyl-tRNA(Gly) [cytosol] + 0.01 L-Histidyl-tRNA(His) [cytosol] + 0.009 L-Isoleucyl-tRNA(Ile) [cytosol] + 0.008 L-Lysine-tRNA (Lys) [cytosol] + 0.039 L-Leucyl-tRNA(Leu) [cytosol] + 0.009 L-Methionyl-tRNA (Met) [cytosol] + 0.008 L-Asparaginyl-tRNA(Asn) [cytosol] + 0.011 L-Prolyl-tRNA(Pro) [cytosol] + 0.018 L-Glutaminyl-tRNA(Gln) [cytosol] + 0.015 L-Arginyl-tRNA(Arg) [cytosol] + 0.017 L-Seryl-tRNA(Ser) [cytosol] + 0.014 L-Threonyl-tRNA(Thr) [cytosol] + 0.012 L-Valyl-tRNA(Val) [cytosol] + 0.004 L-Tryptophanyl-tRNA(Trp) [cytosol] + 0.003 L-Tyrosyl-tRNA(Tyr) [cytosol] + 0.249 ATP [cytosol] → 0.01 TRNA(Met) [cytosol] + 0.001 L-Methionine [cytosol] + 0.001 Formate [cytosol] + 0.499 GDP [cytosol] + 0.748 Phosphate [cytosol] + 0.998 H+ [cytosol] + 0.027 TRNA(Ala) [cytosol] + 0.001 TRNA(Cys) [cytosol] + 0.01 TRNA(Asp) [cytosol] + 0.01 TRNA (Glu) [cytosol] + 0.003 TRNA(Phe) [cytosol] + 0.021 TRNA(Gly) [cytosol] + 0.01 TRNA(His) [cytosol] + 0.009 TRNA(Ile) [cytosol] + 0.008 TRNA(Lys) [cytosol] + 0.039 TRNA(Leu) [cytosol] + 0.008 TRNA Asn C10H17O10PR2 [cytosol] + 0.011 TRNA(Pro) [cytosol] + 0.018 TRNA(Gln) [cytosol] + 0.015 TRNA(Arg) [cytosol] + 0.017 TRNA(Ser) [cytosol] + 0.014 TRNA(Thr) [cytosol] + 0.012 TRNA(Val) [cytosol] + 0.004 TRNA(Trp) [cytosol] + 0.003 TRNA(Tyr) [cytosol] + 0.249 capacity pm_translation [cytosol] + 0.249 ADP [cytosol] + 0.0249 capacity pm_folding [cytosol] + macromolecule b1709 (P06611) [inner membrane] | several | - | - | -
production reaction for b1710 (µmol) | 0.001 N-Formylmethionyl-tRNA + 0.367 GTP + 0.552 H2O + 0.012 L-Alanyl-tRNA(Ala) + 0.003 L-Cysteinyl-tRNA(Cys) + 0.01 L-Aspartyl-tRNA(Asp) + 0.015 L-Glutamyl-tRNA(Glu) + 0.01 L-Phenylalanyl-tRNA(Phe) + 0.013 Glycyl-tRNA(Gly) + 0.001 L-Histidyl-tRNA(His) + 0.011 L-Isoleucyl-tRNA(Ile) + 0.012 L-Lysine-tRNA (Lys) + 0.015 L-Leucyl-tRNA(Leu) + 0.006 L-Methionyl-tRNA (Met) + 0.006 L-Asparaginyl-tRNA(Asn) + 0.012 L-Prolyl-tRNA(Pro) + 0.008 L-Glutaminyl-tRNA(Gln) + 0.006 L-Arginyl-tRNA(Arg) + 0.008 L-Seryl-tRNA(Ser) + 0.012 L-Threonyl-tRNA(Thr) + 0.015 L-Valyl-tRNA(Val) + 0.003 L-Tryptophanyl-tRNA(Trp) + 0.005 L-Tyrosyl-tRNA(Tyr) + 0.183 ATP → 0.007 TRNA(Met) + 0.001 L-Methionine + 0.001 Formate + 0.367 GDP + 0.55 Phosphate + 0.734 H+ + 0.012 TRNA(Ala) + 0.003 TRNA(Cys) + 0.01 TRNA(Asp) + 0.015 TRNA (Glu) + 0.01 TRNA(Phe) + 0.013 TRNA(Gly) + 0.001 TRNA(His) + 0.011 TRNA(Ile) + 0.012 TRNA(Lys) + 0.015 TRNA(Leu) + 0.006 TRNA Asn C10H17O10PR2 + 0.012 TRNA(Pro) + 0.008 TRNA(Gln) + 0.006 TRNA(Arg) + 0.008 TRNA(Ser) + 0.012 TRNA(Thr) + 0.015 TRNA(Val) + 0.003 TRNA(Trp) + 0.005 TRNA(Tyr) + 0.183 capacity pm_translation + 0.183 ADP + 0.0183 capacity pm_folding + macromolecule b1710 (P06610) | cytosol | - | - | -
production reaction for b1711 (µmol) | 0.001 N-Formylmethionyl-tRNA [cytosol] + 0.653 GTP [cytosol] + 0.981 H2O [cytosol] + 0.043 L-Alanyl-tRNA(Ala) [cytosol] + 0.008 L-Cysteinyl-tRNA(Cys) [cytosol] + 0.005 L-Aspartyl-tRNA(Asp) [cytosol] + 0.006 L-Glutamyl-tRNA(Glu) [cytosol] + 0.009 L-Phenylalanyl-tRNA(Phe) [cytosol] + 0.033 Glycyl-tRNA(Gly) [cytosol] + 0.003 L-Histidyl-tRNA(His) [cytosol] + 0.022 L-Isoleucyl-tRNA(Ile) [cytosol] + 0.001 L-Lysine-tRNA (Lys) [cytosol] + 0.069 L-Leucyl-tRNA(Leu) [cytosol] + 0.011 L-Methionyl-tRNA (Met) [cytosol] + 0.006 L-Asparaginyl-tRNA(Asn) [cytosol] + 0.013 L-Prolyl-tRNA(Pro) [cytosol] + 0.013 L-Glutaminyl-tRNA(Gln) [cytosol] + 0.019 L-Arginyl-tRNA(Arg) [cytosol] + 0.015 L-Seryl-tRNA(Ser) [cytosol] + 0.011 L-Threonyl-tRNA(Thr) [cytosol] + 0.023 L-Valyl-tRNA(Val) [cytosol] + 0.014 L-Tryptophanyl-tRNA(Trp) [cytosol] + 0.002 L-Tyrosyl-tRNA(Tyr) [cytosol] + 0.326 ATP [cytosol] → 0.012 TRNA(Met) [cytosol] + 0.001 L-Methionine [cytosol] + 0.001 Formate [cytosol] + 0.653 GDP [cytosol] + 0.979 Phosphate [cytosol] + 1.306 H+ [cytosol] + 0.043 TRNA(Ala) [cytosol] + 0.008 TRNA(Cys) [cytosol] + 0.005 TRNA(Asp) [cytosol] + 0.006 TRNA (Glu) [cytosol] + 0.009 TRNA(Phe) [cytosol] + 0.033 TRNA(Gly) [cytosol] + 0.003 TRNA(His) [cytosol] + 0.022 TRNA(Ile) [cytosol] + 0.001 TRNA(Lys) [cytosol] + 0.069 TRNA(Leu) [cytosol] + 0.006 TRNA Asn C10H17O10PR2 [cytosol] + 0.013 TRNA(Pro) [cytosol] + 0.013 TRNA(Gln) [cytosol] + 0.019 TRNA(Arg) [cytosol] + 0.015 TRNA(Ser) [cytosol] + 0.011 TRNA(Thr) [cytosol] + 0.023 TRNA(Val) [cytosol] + 0.014 TRNA(Trp) [cytosol] + 0.002 TRNA(Tyr) [cytosol] + 0.326 capacity pm_translation [cytosol] + 0.326 ADP [cytosol] + 0.0326 capacity pm_folding [cytosol] + macromolecule b1711 (P06609) [inner membrane] | several | - | - | -
production reaction for b1713 (µmol) | 0.001 N-Formylmethionyl-tRNA + 1.591 GTP + 2.388 H2O + 0.07 L-Alanyl-tRNA(Ala) + 0.013 L-Cysteinyl-tRNA(Cys) + 0.052 L-Aspartyl-tRNA(Asp) + 0.065 L-Glutamyl-tRNA(Glu) + 0.019 L-Phenylalanyl-tRNA(Phe) + 0.062 Glycyl-tRNA(Gly) + 0.017 L-Histidyl-tRNA(His) + 0.05 L-Isoleucyl-tRNA(Ile) + 0.035 L-Lysine-tRNA (Lys) + 0.084 L-Leucyl-tRNA(Leu) + 0.014 L-Methionyl-tRNA (Met) + 0.031 L-Asparaginyl-tRNA(Asn) + 0.037 L-Prolyl-tRNA(Pro) + 0.024 L-Glutaminyl-tRNA(Gln) + 0.053 L-Arginyl-tRNA(Arg) + 0.032 L-Seryl-tRNA(Ser) + 0.036 L-Threonyl-tRNA(Thr) + 0.079 L-Valyl-tRNA(Val) + 0.008 L-Tryptophanyl-tRNA(Trp) + 0.014 L-Tyrosyl-tRNA(Tyr) + 0.002 Magnesium + 0.795 ATP → 0.015 TRNA(Met) + 0.001 L-Methionine + 0.001 Formate + 1.591 GDP + 2.386 Phosphate + 3.182 H+ + 0.07 TRNA(Ala) + 0.013 TRNA(Cys) + 0.052 TRNA(Asp) + 0.065 TRNA (Glu) + 0.019 TRNA(Phe) + 0.062 TRNA(Gly) + 0.017 TRNA(His) + 0.05 TRNA(Ile) + 0.035 TRNA(Lys) + 0.084 TRNA(Leu) + 0.031 TRNA Asn C10H17O10PR2 + 0.037 TRNA(Pro) + 0.024 TRNA(Gln) + 0.053 TRNA(Arg) + 0.032 TRNA(Ser) + 0.036 TRNA(Thr) + 0.079 TRNA(Val) + 0.008 TRNA(Trp) + 0.014 TRNA(Tyr) + 0.795 capacity pm_translation + 0.795 ADP + 0.0795 capacity pm_folding + macromolecule b1713 (P07395) | cytosol | - | - | -
production reaction for b1714 (µmol) | 0.001 N-Formylmethionyl-tRNA + 0.655 GTP + 0.984 H2O + 0.028 L-Alanyl-tRNA(Ala) + 0.001 L-Cysteinyl-tRNA(Cys) + 0.019 L-Aspartyl-tRNA(Asp) + 0.024 L-Glutamyl-tRNA(Glu) + 0.02 L-Phenylalanyl-tRNA(Phe) + 0.023 Glycyl-tRNA(Gly) + 0.011 L-Histidyl-tRNA(His) + 0.016 L-Isoleucyl-tRNA(Ile) + 0.011 L-Lysine-tRNA (Lys) + 0.031 L-Leucyl-tRNA(Leu) + 0.01 L-Methionyl-tRNA (Met) + 0.015 L-Asparaginyl-tRNA(Asn) + 0.017 L-Prolyl-tRNA(Pro) + 0.013 L-Glutaminyl-tRNA(Gln) + 0.024 L-Arginyl-tRNA(Arg) + 0.013 L-Seryl-tRNA(Ser) + 0.022 L-Threonyl-tRNA(Thr) + 0.02 L-Valyl-tRNA(Val) + 0.002 L-Tryptophanyl-tRNA(Trp) + 0.007 L-Tyrosyl-tRNA(Tyr) + 0.002 Magnesium + 0.327 ATP → 0.011 TRNA(Met) + 0.001 L-Methionine + 0.001 Formate + 0.655 GDP + 0.982 Phosphate + 1.31 H+ + 0.028 TRNA(Ala) + 0.001 TRNA(Cys) + 0.019 TRNA(Asp) + 0.024 TRNA (Glu) + 0.02 TRNA(Phe) + 0.023 TRNA(Gly) + 0.011 TRNA(His) + 0.016 TRNA(Ile) + 0.011 TRNA(Lys) + 0.031 TRNA(Leu) + 0.015 TRNA Asn C10H17O10PR2 + 0.017 TRNA(Pro) + 0.013 TRNA(Gln) + 0.024 TRNA(Arg) + 0.013 TRNA(Ser) + 0.022 TRNA(Thr) + 0.02 TRNA(Val) + 0.002 TRNA(Trp) + 0.007 TRNA(Tyr) + 0.327 capacity pm_translation + 0.327 ADP + 0.0327 capacity pm_folding + macromolecule b1714 (P08312) | cytosol | - | - | -
production reaction for b1716 (µmol) | 0.001 N-Formylmethionyl-tRNA + 0.237 GTP + 0.357 H2O + 0.022 L-Alanyl-tRNA(Ala) + 0.004 L-Aspartyl-tRNA(Asp) + 0.002 L-Glutamyl-tRNA(Glu) + 0.005 L-Phenylalanyl-tRNA(Phe) + 0.006 Glycyl-tRNA(Gly) + 0.001 L-Histidyl-tRNA(His) + 0.01 L-Isoleucyl-tRNA(Ile) + 0.014 L-Lysine-tRNA (Lys) + 0.006 L-Leucyl-tRNA(Leu) + 0.001 L-Methionyl-tRNA (Met) + 0.003 L-Asparaginyl-tRNA(Asn) + 0.007 L-Glutaminyl-tRNA(Gln) + 0.016 L-Arginyl-tRNA(Arg) + 0.004 L-Seryl-tRNA(Ser) + 0.001 L-Threonyl-tRNA(Thr) + 0.009 L-Valyl-tRNA(Val) + 0.001 L-Tryptophanyl-tRNA(Trp) + 0.006 L-Tyrosyl-tRNA(Tyr) + 0.118 ATP → 0.002 TRNA(Met) + 0.001 L-Methionine + 0.001 Formate + 0.237 GDP + 0.355 Phosphate + 0.474 H+ + 0.022 TRNA(Ala) + 0.004 TRNA(Asp) + 0.002 TRNA (Glu) + 0.005 TRNA(Phe) + 0.006 TRNA(Gly) + 0.001 TRNA(His) + 0.01 TRNA(Ile) + 0.014 TRNA(Lys) + 0.006 TRNA(Leu) + 0.003 TRNA Asn C10H17O10PR2 + 0.007 TRNA(Gln) + 0.016 TRNA(Arg) + 0.004 TRNA(Ser) + 0.001 TRNA(Thr) + 0.009 TRNA(Val) + 0.001 TRNA(Trp) + 0.006 TRNA(Tyr) + 0.118 capacity pm_translation + 0.118 ADP + 0.0118 capacity pm_folding + macromolecule b1716 (P0A7L3) | cytosol | - | - | -
production reaction for b1717 (µmol) | 0.001 N-Formylmethionyl-tRNA + 0.131 GTP + 0.198 H2O + 0.007 L-Alanyl-tRNA(Ala) + 0.001 L-Cysteinyl-tRNA(Cys) + 0.001 L-Aspartyl-tRNA(Asp) + 0.002 L-Phenylalanyl-tRNA(Phe) + 0.006 Glycyl-tRNA(Gly) + 0.004 L-Histidyl-tRNA(His) + 0.003 L-Isoleucyl-tRNA(Ile) + 0.014 L-Lysine-tRNA (Lys) + 0.006 L-Leucyl-tRNA(Leu) + 0.002 L-Methionyl-tRNA (Met) + 0.001 L-Asparaginyl-tRNA(Asn) + 0.003 L-Prolyl-tRNA(Pro) + 0.006 L-Arginyl-tRNA(Arg) + 0.001 L-Seryl-tRNA(Ser) + 0.004 L-Threonyl-tRNA(Thr) + 0.003 L-Valyl-tRNA(Val) + 0.001 L-Tyrosyl-tRNA(Tyr) + 0.065 ATP → 0.003 TRNA(Met) + 0.001 L-Methionine + 0.001 Formate + 0.131 GDP + 0.196 Phosphate + 0.262 H+ + 0.007 TRNA(Ala) + 0.001 TRNA(Cys) + 0.001 TRNA(Asp) + 0.002 TRNA(Phe) + 0.006 TRNA(Gly) + 0.004 TRNA(His) + 0.003 TRNA(Ile) + 0.014 TRNA(Lys) + 0.006 TRNA(Leu) + 0.001 TRNA Asn C10H17O10PR2 + 0.003 TRNA(Pro) + 0.006 TRNA(Arg) + 0.001 TRNA(Ser) + 0.004 TRNA(Thr) + 0.003 TRNA(Val) + 0.001 TRNA(Tyr) + 0.065 capacity pm_translation + 0.065 ADP + 0.0065 capacity pm_folding + macromolecule b1717 (P0A7Q1) | cytosol | - | - | -
production reaction for b1718 (µmol) | 0.001 N-Formylmethionyl-tRNA + 0.361 GTP + 0.543 H2O + 0.01 L-Alanyl-tRNA(Ala) + 0.001 L-Cysteinyl-tRNA(Cys) + 0.007 L-Aspartyl-tRNA(Asp) + 0.021 L-Glutamyl-tRNA(Glu) + 0.005 L-Phenylalanyl-tRNA(Phe) + 0.014 Glycyl-tRNA(Gly) + 0.001 L-Histidyl-tRNA(His) + 0.012 L-Isoleucyl-tRNA(Ile) + 0.021 L-Lysine-tRNA (Lys) + 0.015 L-Leucyl-tRNA(Leu) + 0.006 L-Methionyl-tRNA (Met) + 0.004 L-Asparaginyl-tRNA(Asn) + 0.007 L-Prolyl-tRNA(Pro) + 0.012 L-Glutaminyl-tRNA(Gln) + 0.015 L-Arginyl-tRNA(Arg) + 0.007 L-Seryl-tRNA(Ser) + 0.005 L-Threonyl-tRNA(Thr) + 0.014 L-Valyl-tRNA(Val) + 0.003 L-Tyrosyl-tRNA(Tyr) + 0.18 ATP → 0.007 TRNA(Met) + 0.001 L-Methionine + 0.001 Formate + 0.361 GDP + 0.541 Phosphate + 0.722 H+ + 0.01 TRNA(Ala) + 0.001 TRNA(Cys) + 0.007 TRNA(Asp) + 0.021 TRNA (Glu) + 0.005 TRNA(Phe) + 0.014 TRNA(Gly) + 0.001 TRNA(His) + 0.012 TRNA(Ile) + 0.021 TRNA(Lys) + 0.015 TRNA(Leu) + 0.004 TRNA Asn C10H17O10PR2 + 0.007 TRNA(Pro) + 0.012 TRNA(Gln) + 0.015 TRNA(Arg) + 0.007 TRNA(Ser) + 0.005 TRNA(Thr) + 0.014 TRNA(Val) + 0.003 TRNA(Tyr) + 0.18 capacity pm_translation + 0.18 ADP + 0.018 capacity pm_folding + macromolecule b1718 (P0A707) | cytosol | - | - | -
production reaction for b1719 (µmol) | 0.001 N-Formylmethionyl-tRNA + 1.285 GTP + 1.929 H2O + 0.041 L-Alanyl-tRNA(Ala) + 0.013 L-Cysteinyl-tRNA(Cys) + 0.043 L-Aspartyl-tRNA(Asp) + 0.057 L-Glutamyl-tRNA(Glu) + 0.025 L-Phenylalanyl-tRNA(Phe) + 0.043 Glycyl-tRNA(Gly) + 0.023 L-Histidyl-tRNA(His) + 0.037 L-Isoleucyl-tRNA(Ile) + 0.04 L-Lysine-tRNA (Lys) + 0.053 L-Leucyl-tRNA(Leu) + 0.023 L-Methionyl-tRNA (Met) + 0.025 L-Asparaginyl-tRNA(Asn) + 0.023 L-Prolyl-tRNA(Pro) + 0.023 L-Glutaminyl-tRNA(Gln) + 0.043 L-Arginyl-tRNA(Arg) + 0.03 L-Seryl-tRNA(Ser) + 0.024 L-Threonyl-tRNA(Thr) + 0.041 L-Valyl-tRNA(Val) + 0.011 L-Tryptophanyl-tRNA(Trp) + 0.024 L-Tyrosyl-tRNA(Tyr) + 0.001 Zinc + 0.642 ATP → 0.024 TRNA(Met) + 0.001 L-Methionine + 0.001 Formate + 1.285 GDP + 1.927 Phosphate + 2.57 H+ + 0.041 TRNA(Ala) + 0.013 TRNA(Cys) + 0.043 TRNA(Asp) + 0.057 TRNA (Glu) + 0.025 TRNA(Phe) + 0.043 TRNA(Gly) + 0.023 TRNA(His) + 0.037 TRNA(Ile) + 0.04 TRNA(Lys) + 0.053 TRNA(Leu) + 0.025 TRNA Asn C10H17O10PR2 + 0.023 TRNA(Pro) + 0.023 TRNA(Gln) + 0.043 TRNA(Arg) + 0.03 TRNA(Ser) + 0.024 TRNA(Thr) + 0.041 TRNA(Val) + 0.011 TRNA(Trp) + 0.024 TRNA(Tyr) + 0.642 capacity pm_translation + 0.642 ADP + 0.0642 capacity pm_folding + macromolecule b1719 (P0A8M3) | cytosol | - | - | -
production reaction for b1723 (µmol) | 0.001 N-Formylmethionyl-tRNA + 0.619 GTP + 0.93 H2O + 0.037 L-Alanyl-tRNA(Ala) + 0.004 L-Cysteinyl-tRNA(Cys) + 0.011 L-Aspartyl-tRNA(Asp) + 0.023 L-Glutamyl-tRNA(Glu) + 0.005 L-Phenylalanyl-tRNA(Phe) + 0.028 Glycyl-tRNA(Gly) + 0.005 L-Histidyl-tRNA(His) + 0.017 L-Isoleucyl-tRNA(Ile) + 0.013 L-Lysine-tRNA (Lys) + 0.031 L-Leucyl-tRNA(Leu) + 0.005 L-Methionyl-tRNA (Met) + 0.011 L-Asparaginyl-tRNA(Asn) + 0.016 L-Prolyl-tRNA(Pro) + 0.016 L-Glutaminyl-tRNA(Gln) + 0.013 L-Arginyl-tRNA(Arg) + 0.023 L-Seryl-tRNA(Ser) + 0.016 L-Threonyl-tRNA(Thr) + 0.029 L-Valyl-tRNA(Val) + 0.001 L-Tryptophanyl-tRNA(Trp) + 0.005 L-Tyrosyl-tRNA(Tyr) + 0.001 Magnesium + 0.309 ATP → 0.006 TRNA(Met) + 0.001 L-Methionine + 0.001 Formate + 0.619 GDP + 0.928 Phosphate + 1.238 H+ + 0.037 TRNA(Ala) + 0.004 TRNA(Cys) + 0.011 TRNA(Asp) + 0.023 TRNA (Glu) + 0.005 TRNA(Phe) + 0.028 TRNA(Gly) + 0.005 TRNA(His) + 0.017 TRNA(Ile) + 0.013 TRNA(Lys) + 0.031 TRNA(Leu) + 0.011 TRNA Asn C10H17O10PR2 + 0.016 TRNA(Pro) + 0.016 TRNA(Gln) + 0.013 TRNA(Arg) + 0.023 TRNA(Ser) + 0.016 TRNA(Thr) + 0.029 TRNA(Val) + 0.001 TRNA(Trp) + 0.005 TRNA(Tyr) + 0.309 capacity pm_translation + 0.309 ADP + 0.0309 capacity pm_folding + macromolecule b1723 (P06999) | cytosol | - | - | -
production reaction for b1727 (µmol) | 0.001 N-Formylmethionyl-tRNA + 0.445 GTP + 0.669 H2O + 0.024 L-Alanyl-tRNA(Ala) + 0.003 L-Cysteinyl-tRNA(Cys) + 0.018 L-Aspartyl-tRNA(Asp) + 0.014 L-Glutamyl-tRNA(Glu) + 0.004 L-Phenylalanyl-tRNA(Phe) + 0.01 Glycyl-tRNA(Gly) + 0.002 L-Histidyl-tRNA(His) + 0.009 L-Isoleucyl-tRNA(Ile) + 0.008 L-Lysine-tRNA (Lys) + 0.033 L-Leucyl-tRNA(Leu) + 0.008 L-Methionyl-tRNA (Met) + 0.004 L-Asparaginyl-tRNA(Asn) + 0.015 L-Prolyl-tRNA(Pro) + 0.006 L-Glutaminyl-tRNA(Gln) + 0.015 L-Arginyl-tRNA(Arg) + 0.016 L-Seryl-tRNA(Ser) + 0.007 L-Threonyl-tRNA(Thr) + 0.02 L-Valyl-tRNA(Val) + 0.003 L-Tryptophanyl-tRNA(Trp) + 0.003 L-Tyrosyl-tRNA(Tyr) + 0.001 Magnesium + 0.222 ATP → 0.009 TRNA(Met) + 0.001 L-Methionine + 0.001 Formate + 0.445 GDP + 0.667 Phosphate + 0.89 H+ + 0.024 TRNA(Ala) + 0.003 TRNA(Cys) + 0.018 TRNA(Asp) + 0.014 TRNA (Glu) + 0.004 TRNA(Phe) + 0.01 TRNA(Gly) + 0.002 TRNA(His) + 0.009 TRNA(Ile) + 0.008 TRNA(Lys) + 0.033 TRNA(Leu) + 0.004 TRNA Asn C10H17O10PR2 + 0.015 TRNA(Pro) + 0.006 TRNA(Gln) + 0.015 TRNA(Arg) + 0.016 TRNA(Ser) + 0.007 TRNA(Thr) + 0.02 TRNA(Val) + 0.003 TRNA(Trp) + 0.003 TRNA(Tyr) + 0.222 capacity pm_translation + 0.222 ADP + 0.0222 capacity pm_folding + macromolecule b1727 (P77247) | cytosol | - | - | -
production reaction for b1732 (µmol) | 0.001 N-Formylmethionyl-tRNA + 1.507 GTP + 2.262 H2O + 0.064 L-Alanyl-tRNA(Ala) + 0.002 L-Cysteinyl-tRNA(Cys) + 0.058 L-Aspartyl-tRNA(Asp) + 0.049 L-Glutamyl-tRNA(Glu) + 0.04 L-Phenylalanyl-tRNA(Phe) + 0.053 Glycyl-tRNA(Gly) + 0.028 L-Histidyl-tRNA(His) + 0.043 L-Isoleucyl-tRNA(Ile) + 0.037 L-Lysine-tRNA (Lys) + 0.06 L-Leucyl-tRNA(Leu) + 0.012 L-Methionyl-tRNA (Met) + 0.033 L-Asparaginyl-tRNA(Asn) + 0.059 L-Prolyl-tRNA(Pro) + 0.026 L-Glutaminyl-tRNA(Gln) + 0.044 L-Arginyl-tRNA(Arg) + 0.04 L-Seryl-tRNA(Ser) + 0.037 L-Threonyl-tRNA(Thr) + 0.04 L-Valyl-tRNA(Val) + 0.009 L-Tryptophanyl-tRNA(Trp) + 0.019 L-Tyrosyl-tRNA(Tyr) + 0.001 Protoheme + 0.753 ATP → 0.013 TRNA(Met) + 0.001 L-Methionine + 0.001 Formate + 1.507 GDP + 2.26 Phosphate + 3.014 H+ + 0.064 TRNA(Ala) + 0.002 TRNA(Cys) + 0.058 TRNA(Asp) + 0.049 TRNA (Glu) + 0.04 TRNA(Phe) + 0.053 TRNA(Gly) + 0.028 TRNA(His) + 0.043 TRNA(Ile) + 0.037 TRNA(Lys) + 0.06 TRNA(Leu) + 0.033 TRNA Asn C10H17O10PR2 + 0.059 TRNA(Pro) + 0.026 TRNA(Gln) + 0.044 TRNA(Arg) + 0.04 TRNA(Ser) + 0.037 TRNA(Thr) + 0.04 TRNA(Val) + 0.009 TRNA(Trp) + 0.019 TRNA(Tyr) + 0.753 capacity pm_translation + 0.753 ADP + 0.0753 capacity pm_folding + macromolecule b1732 (P21179) | cytosol | - | - | -
production reaction for b1733 (µmol) | 0.001 N-Formylmethionyl-tRNA + 0.499 GTP + 0.75 H2O + 0.022 L-Alanyl-tRNA(Ala) + 0.003 L-Cysteinyl-tRNA(Cys) + 0.015 L-Aspartyl-tRNA(Asp) + 0.015 L-Glutamyl-tRNA(Glu) + 0.013 L-Phenylalanyl-tRNA(Phe) + 0.019 Glycyl-tRNA(Gly) + 0.009 L-Histidyl-tRNA(His) + 0.016 L-Isoleucyl-tRNA(Ile) + 0.005 L-Lysine-tRNA (Lys) + 0.029 L-Leucyl-tRNA(Leu) + 0.007 L-Methionyl-tRNA (Met) + 0.006 L-Asparaginyl-tRNA(Asn) + 0.01 L-Prolyl-tRNA(Pro) + 0.013 L-Glutaminyl-tRNA(Gln) + 0.017 L-Arginyl-tRNA(Arg) + 0.015 L-Seryl-tRNA(Ser) + 0.013 L-Threonyl-tRNA(Thr) + 0.014 L-Valyl-tRNA(Val) + 0.002 L-Tryptophanyl-tRNA(Trp) + 0.006 L-Tyrosyl-tRNA(Tyr) + 0.001 Magnesium + 0.249 ATP → 0.008 TRNA(Met) + 0.001 L-Methionine + 0.001 Formate + 0.499 GDP + 0.748 Phosphate + 0.998 H+ + 0.022 TRNA(Ala) + 0.003 TRNA(Cys) + 0.015 TRNA(Asp) + 0.015 TRNA (Glu) + 0.013 TRNA(Phe) + 0.019 TRNA(Gly) + 0.009 TRNA(His) + 0.016 TRNA(Ile) + 0.005 TRNA(Lys) + 0.029 TRNA(Leu) + 0.006 TRNA Asn C10H17O10PR2 + 0.01 TRNA(Pro) + 0.013 TRNA(Gln) + 0.017 TRNA(Arg) + 0.015 TRNA(Ser) + 0.013 TRNA(Thr) + 0.014 TRNA(Val) + 0.002 TRNA(Trp) + 0.006 TRNA(Tyr) + 0.249 capacity pm_translation + 0.249 ADP + 0.0249 capacity pm_folding + macromolecule b1733 (P37794) | cytosol | - | - | -
production reaction for b1734 (µmol) | 0.001 N-Formylmethionyl-tRNA + 0.901 GTP + 1.353 H2O + 0.033 L-Alanyl-tRNA(Ala) + 0.007 L-Cysteinyl-tRNA(Cys) + 0.029 L-Aspartyl-tRNA(Asp) + 0.031 L-Glutamyl-tRNA(Glu) + 0.02 L-Phenylalanyl-tRNA(Phe) + 0.034 Glycyl-tRNA(Gly) + 0.013 L-Histidyl-tRNA(His) + 0.031 L-Isoleucyl-tRNA(Ile) + 0.033 L-Lysine-tRNA (Lys) + 0.053 L-Leucyl-tRNA(Leu) + 0.013 L-Methionyl-tRNA (Met) + 0.019 L-Asparaginyl-tRNA(Asn) + 0.02 L-Prolyl-tRNA(Pro) + 0.013 L-Glutaminyl-tRNA(Gln) + 0.019 L-Arginyl-tRNA(Arg) + 0.019 L-Seryl-tRNA(Ser) + 0.014 L-Threonyl-tRNA(Thr) + 0.03 L-Valyl-tRNA(Val) + 0.004 L-Tryptophanyl-tRNA(Trp) + 0.015 L-Tyrosyl-tRNA(Tyr) + 0.001 NAD+ + 0.001 Manganese + 0.45 ATP → 0.014 TRNA(Met) + 0.001 L-Methionine + 0.001 Formate + 0.901 GDP + 1.351 Phosphate + 1.802 H+ + 0.033 TRNA(Ala) + 0.007 TRNA(Cys) + 0.029 TRNA(Asp) + 0.031 TRNA (Glu) + 0.02 TRNA(Phe) + 0.034 TRNA(Gly) + 0.013 TRNA(His) + 0.031 TRNA(Ile) + 0.033 TRNA(Lys) + 0.053 TRNA(Leu) + 0.019 TRNA Asn C10H17O10PR2 + 0.02 TRNA(Pro) + 0.013 TRNA(Gln) + 0.019 TRNA(Arg) + 0.019 TRNA(Ser) + 0.014 TRNA(Thr) + 0.03 TRNA(Val) + 0.004 TRNA(Trp) + 0.015 TRNA(Tyr) + 0.45 capacity pm_translation + 0.45 ADP + 0.045 capacity pm_folding + macromolecule b1734 (P17411) | cytosol | - | - | -
production reaction for b1736 (µmol) | 0.001 N-Formylmethionyl-tRNA [cytosol] + 0.233 GTP [cytosol] + 0.351 H2O [cytosol] + 0.016 L-Alanyl-tRNA(Ala) [cytosol] + 0.007 L-Aspartyl-tRNA(Asp) [cytosol] + 0.012 L-Glutamyl-tRNA(Glu) [cytosol] + 0.001 L-Phenylalanyl-tRNA(Phe) [cytosol] + 0.006 Glycyl-tRNA(Gly) [cytosol] + 0.004 L-Histidyl-tRNA(His) [cytosol] + 0.006 L-Isoleucyl-tRNA(Ile) [cytosol] + 0.008 L-Lysine-tRNA (Lys) [cytosol] + 0.016 L-Leucyl-tRNA(Leu) [cytosol] + 0.009 L-Methionyl-tRNA (Met) [cytosol] + 0.003 L-Asparaginyl-tRNA(Asn) [cytosol] + 0.001 L-Prolyl-tRNA(Pro) [cytosol] + 0.007 L-Glutaminyl-tRNA(Gln) [cytosol] + 0.003 L-Arginyl-tRNA(Arg) [cytosol] + 0.005 L-Seryl-tRNA(Ser) [cytosol] + 0.005 L-Threonyl-tRNA(Thr) [cytosol] + 0.006 L-Valyl-tRNA(Val) [cytosol] + 0.001 L-Tyrosyl-tRNA(Tyr) [cytosol] + 0.001 Magnesium [cytosol] + 0.116 ATP [cytosol] → 0.01 TRNA(Met) [cytosol] + 0.001 L-Methionine [cytosol] + 0.001 Formate [cytosol] + 0.233 GDP [cytosol] + 0.349 Phosphate [cytosol] + 0.466 H+ [cytosol] + 0.016 TRNA(Ala) [cytosol] + 0.007 TRNA(Asp) [cytosol] + 0.012 TRNA (Glu) [cytosol] + 0.001 TRNA(Phe) [cytosol] + 0.006 TRNA(Gly) [cytosol] + 0.004 TRNA(His) [cytosol] + 0.006 TRNA(Ile) [cytosol] + 0.008 TRNA(Lys) [cytosol] + 0.016 TRNA(Leu) [cytosol] + 0.003 TRNA Asn C10H17O10PR2 [cytosol] + 0.001 TRNA(Pro) [cytosol] + 0.007 TRNA(Gln) [cytosol] + 0.003 TRNA(Arg) [cytosol] + 0.005 TRNA(Ser) [cytosol] + 0.005 TRNA(Thr) [cytosol] + 0.006 TRNA(Val) [cytosol] + 0.001 TRNA(Tyr) [cytosol] + 0.116 capacity pm_translation [cytosol] + 0.116 ADP [cytosol] + 0.0116 capacity pm_folding [cytosol] + macromolecule b1736 (P69791) [inner membrane] | several | - | - | -
CELBpts_iso1_enzyme concentration (µmol) | macromolecule b1736 (P69791) [inner membrane] + macromolecule b1737 (P17334) [inner membrane] + macromolecule b1738 (P69795) [inner membrane] + 9 macromolecule b2415 (P0AA04) [cytosol] + 4 macromolecule b2416 (P08839) [cytosol] + 158.4 fwd efficiency CELBpts_iso1_enzyme [cytosol] → 0.674 compartment density for im [inner membrane] + 3.739 compartment density for cell [cell] + 3.065 compartment density for c [cytosol] | several | - | chbA [b1736] and chbC [b1737] and chbB [b1738] and ptsH [b2415] and ptsI [b2416] | -
CHTBSptspp_enzyme concentration (µmol) | macromolecule b1736 (P69791) [inner membrane] + macromolecule b1737 (P17334) [inner membrane] + macromolecule b1738 (P69795) [inner membrane] + 9 macromolecule b2415 (P0AA04) [cytosol] + 4 macromolecule b2416 (P08839) [cytosol] + 158.4 fwd efficiency CHTBSptspp_enzyme [cytosol] → 0.674 compartment density for im [inner membrane] + 3.739 compartment density for cell [cell] + 3.065 compartment density for c [cytosol] | several | - | chbA [b1736] and chbC [b1737] and chbB [b1738] and ptsH [b2415] and ptsI [b2416] | -
production reaction for b1737 (µmol) | 0.001 N-Formylmethionyl-tRNA [cytosol] + 0.905 GTP [cytosol] + 1.359 H2O [cytosol] + 0.056 L-Alanyl-tRNA(Ala) [cytosol] + 0.009 L-Aspartyl-tRNA(Asp) [cytosol] + 0.014 L-Glutamyl-tRNA(Glu) [cytosol] + 0.031 L-Phenylalanyl-tRNA(Phe) [cytosol] + 0.041 Glycyl-tRNA(Gly) [cytosol] + 0.004 L-Histidyl-tRNA(His) [cytosol] + 0.049 L-Isoleucyl-tRNA(Ile) [cytosol] + 0.013 L-Lysine-tRNA (Lys) [cytosol] + 0.053 L-Leucyl-tRNA(Leu) [cytosol] + 0.016 L-Methionyl-tRNA (Met) [cytosol] + 0.024 L-Asparaginyl-tRNA(Asn) [cytosol] + 0.023 L-Prolyl-tRNA(Pro) [cytosol] + 0.008 L-Glutaminyl-tRNA(Gln) [cytosol] + 0.009 L-Arginyl-tRNA(Arg) [cytosol] + 0.026 L-Seryl-tRNA(Ser) [cytosol] + 0.022 L-Threonyl-tRNA(Thr) [cytosol] + 0.034 L-Valyl-tRNA(Val) [cytosol] + 0.009 L-Tryptophanyl-tRNA(Trp) [cytosol] + 0.011 L-Tyrosyl-tRNA(Tyr) [cytosol] + 0.452 ATP [cytosol] → 0.017 TRNA(Met) [cytosol] + 0.001 L-Methionine [cytosol] + 0.001 Formate [cytosol] + 0.905 GDP [cytosol] + 1.357 Phosphate [cytosol] + 1.81 H+ [cytosol] + 0.056 TRNA(Ala) [cytosol] + 0.009 TRNA(Asp) [cytosol] + 0.014 TRNA (Glu) [cytosol] + 0.031 TRNA(Phe) [cytosol] + 0.041 TRNA(Gly) [cytosol] + 0.004 TRNA(His) [cytosol] + 0.049 TRNA(Ile) [cytosol] + 0.013 TRNA(Lys) [cytosol] + 0.053 TRNA(Leu) [cytosol] + 0.024 TRNA Asn C10H17O10PR2 [cytosol] + 0.023 TRNA(Pro) [cytosol] + 0.008 TRNA(Gln) [cytosol] + 0.009 TRNA(Arg) [cytosol] + 0.026 TRNA(Ser) [cytosol] + 0.022 TRNA(Thr) [cytosol] + 0.034 TRNA(Val) [cytosol] + 0.009 TRNA(Trp) [cytosol] + 0.011 TRNA(Tyr) [cytosol] + 0.452 capacity pm_translation [cytosol] + 0.452 ADP [cytosol] + 0.0452 capacity pm_folding [cytosol] + macromolecule b1737 (P17334) [inner membrane] | several | - | - | -
production reaction for b1738 (µmol) | 0.001 N-Formylmethionyl-tRNA [cytosol] + 0.213 GTP [cytosol] + 0.321 H2O [cytosol] + 0.014 L-Alanyl-tRNA(Ala) [cytosol] + 0.001 L-Cysteinyl-tRNA(Cys) [cytosol] + 0.003 L-Aspartyl-tRNA(Asp) [cytosol] + 0.008 L-Glutamyl-tRNA(Glu) [cytosol] + 0.002 L-Phenylalanyl-tRNA(Phe) [cytosol] + 0.007 Glycyl-tRNA(Gly) [cytosol] + 0.001 L-Histidyl-tRNA(His) [cytosol] + 0.007 L-Isoleucyl-tRNA(Ile) [cytosol] + 0.01 L-Lysine-tRNA (Lys) [cytosol] + 0.013 L-Leucyl-tRNA(Leu) [cytosol] + 0.004 L-Methionyl-tRNA (Met) [cytosol] + 0.003 L-Asparaginyl-tRNA(Asn) [cytosol] + 0.006 L-Prolyl-tRNA(Pro) [cytosol] + 0.004 L-Glutaminyl-tRNA(Gln) [cytosol] + 0.002 L-Arginyl-tRNA(Arg) [cytosol] + 0.005 L-Seryl-tRNA(Ser) [cytosol] + 0.002 L-Threonyl-tRNA(Thr) [cytosol] + 0.01 L-Valyl-tRNA(Val) [cytosol] + 0.004 L-Tyrosyl-tRNA(Tyr) [cytosol] + 0.106 ATP [cytosol] → 0.005 TRNA(Met) [cytosol] + 0.001 L-Methionine [cytosol] + 0.001 Formate [cytosol] + 0.213 GDP [cytosol] + 0.319 Phosphate [cytosol] + 0.426 H+ [cytosol] + 0.014 TRNA(Ala) [cytosol] + 0.001 TRNA(Cys) [cytosol] + 0.003 TRNA(Asp) [cytosol] + 0.008 TRNA (Glu) [cytosol] + 0.002 TRNA(Phe) [cytosol] + 0.007 TRNA(Gly) [cytosol] + 0.001 TRNA(His) [cytosol] + 0.007 TRNA(Ile) [cytosol] + 0.01 TRNA(Lys) [cytosol] + 0.013 TRNA(Leu) [cytosol] + 0.003 TRNA Asn C10H17O10PR2 [cytosol] + 0.006 TRNA(Pro) [cytosol] + 0.004 TRNA(Gln) [cytosol] + 0.002 TRNA(Arg) [cytosol] + 0.005 TRNA(Ser) [cytosol] + 0.002 TRNA(Thr) [cytosol] + 0.01 TRNA(Val) [cytosol] + 0.004 TRNA(Tyr) [cytosol] + 0.106 capacity pm_translation [cytosol] + 0.106 ADP [cytosol] + 0.0106 capacity pm_folding [cytosol] + macromolecule b1738 (P69795) [inner membrane] | several | - | - | -
production reaction for b1740 (µmol) | 0.001 N-Formylmethionyl-tRNA + 0.551 GTP + 0.828 H2O + 0.026 L-Alanyl-tRNA(Ala) + 0.003 L-Cysteinyl-tRNA(Cys) + 0.019 L-Aspartyl-tRNA(Asp) + 0.019 L-Glutamyl-tRNA(Glu) + 0.009 L-Phenylalanyl-tRNA(Phe) + 0.02 Glycyl-tRNA(Gly) + 0.003 L-Histidyl-tRNA(His) + 0.018 L-Isoleucyl-tRNA(Ile) + 0.018 L-Lysine-tRNA (Lys) + 0.027 L-Leucyl-tRNA(Leu) + 0.004 L-Methionyl-tRNA (Met) + 0.01 L-Asparaginyl-tRNA(Asn) + 0.012 L-Prolyl-tRNA(Pro) + 0.018 L-Glutaminyl-tRNA(Gln) + 0.015 L-Arginyl-tRNA(Arg) + 0.011 L-Seryl-tRNA(Ser) + 0.015 L-Threonyl-tRNA(Thr) + 0.016 L-Valyl-tRNA(Val) + 0.002 L-Tryptophanyl-tRNA(Trp) + 0.01 L-Tyrosyl-tRNA(Tyr) + 0.275 ATP → 0.005 TRNA(Met) + 0.001 L-Methionine + 0.001 Formate + 0.551 GDP + 0.826 Phosphate + 1.102 H+ + 0.026 TRNA(Ala) + 0.003 TRNA(Cys) + 0.019 TRNA(Asp) + 0.019 TRNA (Glu) + 0.009 TRNA(Phe) + 0.02 TRNA(Gly) + 0.003 TRNA(His) + 0.018 TRNA(Ile) + 0.018 TRNA(Lys) + 0.027 TRNA(Leu) + 0.01 TRNA Asn C10H17O10PR2 + 0.012 TRNA(Pro) + 0.018 TRNA(Gln) + 0.015 TRNA(Arg) + 0.011 TRNA(Ser) + 0.015 TRNA(Thr) + 0.016 TRNA(Val) + 0.002 TRNA(Trp) + 0.01 TRNA(Tyr) + 0.275 capacity pm_translation + 0.275 ADP + 0.0275 capacity pm_folding + macromolecule b1740 (P18843) | cytosol | - | - | -
production reaction for b1744 (µmol) | 0.001 N-Formylmethionyl-tRNA + 0.645 GTP + 0.969 H2O + 0.026 L-Alanyl-tRNA(Ala) + 0.004 L-Cysteinyl-tRNA(Cys) + 0.013 L-Aspartyl-tRNA(Asp) + 0.023 L-Glutamyl-tRNA(Glu) + 0.017 L-Phenylalanyl-tRNA(Phe) + 0.03 Glycyl-tRNA(Gly) + 0.012 L-Histidyl-tRNA(His) + 0.013 L-Isoleucyl-tRNA(Ile) + 0.009 L-Lysine-tRNA (Lys) + 0.044 L-Leucyl-tRNA(Leu) + 0.008 L-Methionyl-tRNA (Met) + 0.008 L-Asparaginyl-tRNA(Asn) + 0.019 L-Prolyl-tRNA(Pro) + 0.012 L-Glutaminyl-tRNA(Gln) + 0.021 L-Arginyl-tRNA(Arg) + 0.015 L-Seryl-tRNA(Ser) + 0.019 L-Threonyl-tRNA(Thr) + 0.018 L-Valyl-tRNA(Val) + 0.007 L-Tryptophanyl-tRNA(Trp) + 0.004 L-Tyrosyl-tRNA(Tyr) + 0.001 Zinc + 0.322 ATP → 0.009 TRNA(Met) + 0.001 L-Methionine + 0.001 Formate + 0.645 GDP + 0.967 Phosphate + 1.29 H+ + 0.026 TRNA(Ala) + 0.004 TRNA(Cys) + 0.013 TRNA(Asp) + 0.023 TRNA (Glu) + 0.017 TRNA(Phe) + 0.03 TRNA(Gly) + 0.012 TRNA(His) + 0.013 TRNA(Ile) + 0.009 TRNA(Lys) + 0.044 TRNA(Leu) + 0.008 TRNA Asn C10H17O10PR2 + 0.019 TRNA(Pro) + 0.012 TRNA(Gln) + 0.021 TRNA(Arg) + 0.015 TRNA(Ser) + 0.019 TRNA(Thr) + 0.018 TRNA(Val) + 0.007 TRNA(Trp) + 0.004 TRNA(Tyr) + 0.322 capacity pm_translation + 0.322 ADP + 0.0322 capacity pm_folding + macromolecule b1744 (P76215) | cytosol | - | - | -
production reaction for b1745 (µmol) | 0.001 N-Formylmethionyl-tRNA + 0.895 GTP + 1.344 H2O + 0.048 L-Alanyl-tRNA(Ala) + 0.003 L-Cysteinyl-tRNA(Cys) + 0.023 L-Aspartyl-tRNA(Asp) + 0.027 L-Glutamyl-tRNA(Glu) + 0.019 L-Phenylalanyl-tRNA(Phe) + 0.031 Glycyl-tRNA(Gly) + 0.013 L-Histidyl-tRNA(His) + 0.009 L-Isoleucyl-tRNA(Ile) + 0.009 L-Lysine-tRNA (Lys) + 0.051 L-Leucyl-tRNA(Leu) + 0.01 L-Methionyl-tRNA (Met) + 0.029 L-Asparaginyl-tRNA(Asn) + 0.023 L-Prolyl-tRNA(Pro) + 0.026 L-Glutaminyl-tRNA(Gln) + 0.031 L-Arginyl-tRNA(Arg) + 0.029 L-Seryl-tRNA(Ser) + 0.014 L-Threonyl-tRNA(Thr) + 0.038 L-Valyl-tRNA(Val) + 0.005 L-Tryptophanyl-tRNA(Trp) + 0.009 L-Tyrosyl-tRNA(Tyr) + 0.447 ATP → 0.011 TRNA(Met) + 0.001 L-Methionine + 0.001 Formate + 0.895 GDP + 1.342 Phosphate + 1.79 H+ + 0.048 TRNA(Ala) + 0.003 TRNA(Cys) + 0.023 TRNA(Asp) + 0.027 TRNA (Glu) + 0.019 TRNA(Phe) + 0.031 TRNA(Gly) + 0.013 TRNA(His) + 0.009 TRNA(Ile) + 0.009 TRNA(Lys) + 0.051 TRNA(Leu) + 0.029 TRNA Asn C10H17O10PR2 + 0.023 TRNA(Pro) + 0.026 TRNA(Gln) + 0.031 TRNA(Arg) + 0.029 TRNA(Ser) + 0.014 TRNA(Thr) + 0.038 TRNA(Val) + 0.005 TRNA(Trp) + 0.009 TRNA(Tyr) + 0.447 capacity pm_translation + 0.447 ADP + 0.0447 capacity pm_folding + macromolecule b1745 (P76216) | cytosol | - | - | -
production reaction for b1746 (µmol) | 0.001 N-Formylmethionyl-tRNA + 0.985 GTP + 1.479 H2O + 0.064 L-Alanyl-tRNA(Ala) + 0.005 L-Cysteinyl-tRNA(Cys) + 0.02 L-Aspartyl-tRNA(Asp) + 0.03 L-Glutamyl-tRNA(Glu) + 0.016 L-Phenylalanyl-tRNA(Phe) + 0.047 Glycyl-tRNA(Gly) + 0.009 L-Histidyl-tRNA(His) + 0.023 L-Isoleucyl-tRNA(Ile) + 0.01 L-Lysine-tRNA (Lys) + 0.054 L-Leucyl-tRNA(Leu) + 0.009 L-Methionyl-tRNA (Met) + 0.019 L-Asparaginyl-tRNA(Asn) + 0.03 L-Prolyl-tRNA(Pro) + 0.024 L-Glutaminyl-tRNA(Gln) + 0.032 L-Arginyl-tRNA(Arg) + 0.026 L-Seryl-tRNA(Ser) + 0.026 L-Threonyl-tRNA(Thr) + 0.029 L-Valyl-tRNA(Val) + 0.013 L-Tryptophanyl-tRNA(Trp) + 0.006 L-Tyrosyl-tRNA(Tyr) + 0.492 ATP → 0.01 TRNA(Met) + 0.001 L-Methionine + 0.001 Formate + 0.985 GDP + 1.477 Phosphate + 1.97 H+ + 0.064 TRNA(Ala) + 0.005 TRNA(Cys) + 0.02 TRNA(Asp) + 0.03 TRNA (Glu) + 0.016 TRNA(Phe) + 0.047 TRNA(Gly) + 0.009 TRNA(His) + 0.023 TRNA(Ile) + 0.01 TRNA(Lys) + 0.054 TRNA(Leu) + 0.019 TRNA Asn C10H17O10PR2 + 0.03 TRNA(Pro) + 0.024 TRNA(Gln) + 0.032 TRNA(Arg) + 0.026 TRNA(Ser) + 0.026 TRNA(Thr) + 0.029 TRNA(Val) + 0.013 TRNA(Trp) + 0.006 TRNA(Tyr) + 0.492 capacity pm_translation + 0.492 ADP + 0.0492 capacity pm_folding + macromolecule b1746 (P76217) | cytosol | - | - | -